Tyrosine, Tryptophan, and Phenylalanine Metabolism in an organism or community that the file does not name
Subsystem of NL_bin_36_pep (JianfengLiu1/Biohydrogen_GEMs_iMeta), a genome-scale metabolic model of an organism or community that the file does not name. It holds 18 reactions and 13 genes.
The model file names no subsystems; reactions are grouped by the subsystem or pathway that their identifiers have in BiGG, VMH, KEGG or MetaCyc, so a group may be only a fragment of its pathway.

reaction | equation | compartment | EC | gene rule | PMID
ANPRT: Anthranilate phosphoribosyltransferase | Anthranilate + 5-Phospho-alpha-D-ribose 1-diphosphate -> Diphosphate + N-(5-Phospho-D-ribosyl)anthranilate | cytosol | 2.4.2.18 | - | -
PRAIi: Phosphoribosylanthranilate isomerase (irreversible) | N-(5-Phospho-D-ribosyl)anthranilate -> 1-(2-Carboxyphenylamino)-1-deoxy-D-ribulose 5-phosphate | cytosol | 5.3.1.24 | - | -
IGPS: Indole-3-glycerol-phosphate synthase | 1-(2-Carboxyphenylamino)-1-deoxy-D-ribulose 5-phosphate + H+ -> C'-(3-Indolyl)-glycerol 3-phosphate + CO2 + H2O | cytosol | 4.1.1.48 | - | -
TRPS1: Tryptophan synthase (indoleglycerol phosphate) | C'-(3-Indolyl)-glycerol 3-phosphate + L-Serine -> Glyceraldehyde 3-phosphate + H2O + L-Tryptophan | cytosol | 4.2.1.20 | NL_bin_36_GM000404 or NL_bin_36_GM000920 | -
TRPS3: Tryptophan synthase (indoleglycerol phosphate) | C'-(3-Indolyl)-glycerol 3-phosphate -> Glyceraldehyde 3-phosphate + Indole | cytosol | 4.1.2.8, 4.2.1.20 | - | -
TRPS2: Tryptophan synthase (indole) | Indole + L-Serine -> H2O + L-Tryptophan | cytosol | 4.2.1.122, 4.2.1.20 | NL_bin_36_GM000404 or NL_bin_36_GM000920 | -
DDPA: 3-deoxy-D-arabino-heptulosonate 7-phosphate synthetase | D-Erythrose 4-phosphate + H2O + Phosphoenolpyruvate -> 2-Dehydro-3-deoxy-D-arabino-heptonate 7-phosphate + Phosphate | cytosol | 2.5.1.54 | NL_bin_36_GM001247 | -
DHQS: 3-dehydroquinate synthase | 2-Dehydro-3-deoxy-D-arabino-heptonate 7-phosphate -> 3-Dehydroquinate + Phosphate | cytosol | 4.2.3.4 | NL_bin_36_GM001249 | -
DHQTi: 3-dehydroquinate dehydratase, irreversible | 3-Dehydroquinate -> 3-Dehydroshikimate + H2O | cytosol | 4.2.1.10 | NL_bin_36_GM000409 | -
SHK3Dr: Shikimate dehydrogenase | 3-Dehydroshikimate + H+ + NADPH <-> NADP+ + Shikimate | cytosol | 1.1.1.25, 1.1.1.282 | NL_bin_36_GM001254 | -
PSCVT: 3-phosphoshikimate 1-carboxyvinyltransferase | Phosphoenolpyruvate + Shikimate 5-phosphate <-> 5-O-(1-Carboxyvinyl)-3-phosphoshikimate + Phosphate | cytosol | 2.5.1.19 | NL_bin_36_GM001250 | -
CHORS: Chorismate synthase | 5-O-(1-Carboxyvinyl)-3-phosphoshikimate -> Chorismate + Phosphate | cytosol | 4.2.3.5 | NL_bin_36_GM001251 | -
CHORM: Chorismate mutase | Chorismate -> Prephenate | cytosol | 5.4.99.5 | NL_bin_36_GM001247 or NL_bin_36_GM001253 | -
PPND: Prephenate dehydrogenase | NAD+ + Prephenate -> 3-(4-Hydroxyphenyl)pyruvate + CO2 + NADH | cytosol | 1.3.1.12 | NL_bin_36_GM001248 | -
TYRTA: Tyrosine transaminase | 2-Oxoglutarate + L-Tyrosine <-> 3-(4-Hydroxyphenyl)pyruvate + L-Glutamate | cytosol | 2.6.1.1, 2.6.1.5, 2.6.1.57, 2.6.1.9 | NL_bin_36_GM000136 or NL_bin_36_GM000286 or NL_bin_36_GM000897 | -
TYRTAi: Tyrosine transaminase  irreversible | 3-(4-Hydroxyphenyl)pyruvate + L-Glutamate -> 2-Oxoglutarate + L-Tyrosine | cytosol | 2.6.1.1, 2.6.1.5, 2.6.1.57, 2.6.1.9 | NL_bin_36_GM000897 | -
PHETA1: Phenylalanine transaminase | 2-Oxoglutarate + L-Phenylalanine <-> L-Glutamate + Phenylpyruvate | cytosol | 2.6.1.1, 2.6.1.5, 2.6.1.57, 2.6.1.9 | NL_bin_36_GM000136 or NL_bin_36_GM000286 or NL_bin_36_GM000897 | -
PPNDH: Prephenate dehydratase | H+ + Prephenate -> CO2 + H2O + Phenylpyruvate | cytosol | 4.2.1.51, 4.2.1.91 | NL_bin_36_GM001253 | -

Genes: NL_bin_36_GM001247, NL_bin_36_GM001253, NL_bin_36_GM001251, NL_bin_36_GM001249, NL_bin_36_GM000409, NL_bin_36_GM000136, NL_bin_36_GM000286, NL_bin_36_GM000897, NL_bin_36_GM001248, NL_bin_36_GM001250, NL_bin_36_GM001254, NL_bin_36_GM000404, NL_bin_36_GM000920